Pentose and glucuronate interconversions in Helicobacter pylori NQ352
Subsystem of AGORA2 Helicobacter pylori NQ352, a genome-scale metabolic model of Helicobacter pylori NQ352, version 2.01. It holds 4 reactions and 5 genes.
Reactions are grouped by the subsystem they have in other AGORA2 strains.

reaction | equation | compartment | EC | gene rule | PMID
L-arabinose isomerase | L-arabinose <=> L-Ribulose | cytoplasm | 5.3.1.4 | HPNQ352_RS02385 | -
2-dehydro-3-deoxygluconokinase | 2-Dehydro-3-deoxy-D-gluconate + ATP => 2-Dehydro-3-deoxy-D-gluconate 6-phosphate + ADP + H+ | cytoplasm | 2.7.1.178, 2.7.1.45 | HPNQ352_RS06440 | -
D ribose aldose ketose isomerase | D-ribose <=> D-ribulose | cytoplasm | - | HPNQ352_RS05305 | -
xylose isomerase | aldehydo-D-xylose <=> D-xylulose | cytoplasm | 5.3.1.5 | WP_000957640.1 or HPNQ352_RS04890 | -

Genes: HPNQ352_RS02385, HPNQ352_RS06440, HPNQ352_RS05305, WP_000957640.1, HPNQ352_RS04890